One subsystem of Generated by homology with MetaCyc database (JunGeng/Microbiota-D3), a genome-scale metabolic model of Enterococcus faecalis V583: 4 reactions and 6 genes.

1. alcohol dehydrogenase;ethanol dehydrogenase;NAD-dependent alcohol dehydrogenase;ethanol:NAD+ oxidoreductase, EC 1.1.1.1
   ethanol + NAD+ <=> acetaldehyde + NADH + H+  (system)
   Genes: NP_814638.1 or NP_815337.1 or NP_815523.1

2. acetaldehyde dehydrogenase (acylating);acetaldehyde dehydrogenase (acetylating);acylating aldehyde dehydrogenase, EC 1.2.1.10
   acetaldehyde + CoA + NAD+ <=> acetyl-CoA + NADH + H+  (system)
   Genes: NP_814638.1 or NP_815337.1

3. phosphate acetyltransferase;phosphotransacetylase, EC 2.3.1.8
   acetyl-CoA + phosphate <=> acetyl phosphate + CoA  (system)
   Genes: NP_814687.1 or NP_815334.1

4. acetate kinase, EC 2.7.2.1
   acetate + ATP <=> acetyl phosphate + ADP  (system)
   Genes: NP_815659.1

Genes: NP_814638.1, NP_815337.1, NP_815523.1, NP_815659.1, NP_814687.1, NP_815334.1

Subsystem: acetylene degradation